3α,5α,7β,17α,22α,28α-hexahydroxy-Isolithocholate secondary bile acid biosynthesis (hdh operon) (SMP0690149)

Organism: Escherichia coli
Category: Metabolite Pathway / Metabolic
Propagated by homology from SMP0650359

Description
The biosynthesis of ursocholic acid, a secondary bile acid, is closely associated with the enzymatic activities encoded by the hdh operon in Clostridium absonum. This operon includes two contiguous genes: hdhA, encoding the 7α-hydroxysteroid dehydrogenase (7α-HSDH), and hdhB, coding for the 7β-hydroxysteroid dehydrogenase (7β-HSDH). The process begins with the enzyme 7α-HSDH, which catalyzes the oxidation of cholic acid (CA) at the 7α-hydroxy position, converting it into a 7-keto intermediate. Subsequently, the 7β-HSDH reduces this keto intermediate, but in a stereoselective manner that introduces a 7β-hydroxy group, resulting in the formation of ursocholic acid. The operon appears to be co-regulated, facilitating a coordinated response to bile acids, with promoter and regulatory sequences identified upstream of hdhA and hdhB. The biosynthetic pathway mediated by this operon exemplifies a stereospecific transformation that alters the aromatic configuration of bile acids, enabling bacteria like C. absonum to produce functionally diverse secondary bile acids such as ursocholic acid, which play pivotal roles in host-microbiome interactions and possess potential therapeutic properties.